One subsystem of OGnewestmodelSEPT21 (diCenzo-Lab/011_2023_Soybean_FBA), a genome-scale metabolic model of an organism or community that the file does not name: 8 reactions and 4 genes.
The model file names no subsystems; reactions are grouped by the subsystem or pathway that their identifiers have in BiGG, VMH, KEGG or MetaCyc, so a group may be only a fragment of its pathway.

1. Bacteroid_DXPS
   Bacteroid_g3p + Bacteroid_pyr -> Bacteroid_co2 + Bacteroid_dxyl5p  (cytosol)
   Genes: Bacteroid_bll2651

2. Bacteroid_PDX5PS
   Bacteroid_3a2opp + Bacteroid_dxyl5p -> 2 Bacteroid_h2o + 2 Bacteroid_h + Bacteroid_pdx5p + Bacteroid_pi  (cytosol)
   Genes: Bacteroid_bll5064

3. Bacteroid_E4PD
   Bacteroid_e4p + Bacteroid_h2o + Bacteroid_nad <-> Bacteroid_4per + 2 Bacteroid_h + Bacteroid_nadh  (cytosol)

4. Bacteroid_PERD
   Bacteroid_4per + Bacteroid_nad <-> Bacteroid_h + Bacteroid_nadh + Bacteroid_ohpb  (cytosol)

5. Bacteroid_APOBDC
   Bacteroid_aopob + Bacteroid_h -> Bacteroid_3a2opp + Bacteroid_co2  (cytosol)

6. Bacteroid_OHPBAT
   Bacteroid_akg + Bacteroid_phthr <-> Bacteroid_glu__L + Bacteroid_ohpb  (cytosol)
   Genes: Bacteroid_bll7402

7. Bacteroid_PDXPP
   Bacteroid_h2o + Bacteroid_pdx5p -> Bacteroid_pi + Bacteroid_pydxn  (cytosol)

8. Bacteroid_THPDH
   Bacteroid_nad + Bacteroid_phthr -> Bacteroid_aopob + Bacteroid_nadh  (cytosol)
   Genes: Bacteroid_blr3887

Genes: Bacteroid_bll2651, Bacteroid_bll7402, Bacteroid_bll5064, Bacteroid_blr3887

Subsystem: bja00750